Generated from BioCyc Pathway/Genome Database (eriwitt/SBMLComp): ILEUSYN-PWY, BRANCHED-CHAIN-AA-SYN-PWY
Organism: an organism or community that the file does not name
5 reactions and 14 genes.
The model file names no subsystems; reactions are grouped by the subsystem or pathway that their identifiers have in BiGG, VMH, KEGG or MetaCyc, so a group may be only a fragment of its pathway.

1. 2-aceto-2-hydroxybutanoate synthase, EC 2.2.1.6
   H+ + pyruvate + 2-oxobutanoate → (S)-2-aceto-2-hydroxybutanoate + CO2  (CCO-CYTOSOL)
   Genes: (SFUM_RS15450) or (SFUM_RS15455) or (SFUM_RS15460) or (SFUM_RS15465) or (SFUM_RS15660) or (SFUM_RS15665) or (SFUM_RS15670) or (SFUM_RS15675) or (SFUM_RS01515)

2. ketol-acid reductoisomerase (2-Acetolactate), EC 1.1.1.86
   H+ + (S)-2-aceto-2-hydroxybutanoate + NADPH → (R)-2,3-dihydroxy-3-methylpentanoate + NADP+  (CCO-CYTOSOL)
   Genes: (SFUM_RS15470) or (SFUM_RS15680)

3. (R)-2,3-Dihydroxy-3-methylpentanoate hydro-lyase, EC 4.2.1.9
   (R)-2,3-dihydroxy-3-methylpentanoate → (S)-3-methyl-2-oxopentanoate + H2O  (CCO-CYTOSOL)
   Genes: SFUM_RS01815

4. L-Isoleucine:2-oxoglutarate aminotransferase, EC 2.6.1.42
   L-glutamate + (S)-3-methyl-2-oxopentanoate → L-isoleucine + 2-oxoglutarate  (CCO-CYTOSOL)
   Genes: SFUM_RS16025

5. RXN-15122
   L-threonine ⇌ (2Z)-2-aminobut-2-enoate + H2O + H+  (CCO-CYTOSOL)
   Genes: SFUM_RS03835